# ABC transporters - Tolypothrix sp. PCC 7712
KEGG pathway toz02010
Organism: Tolypothrix sp. PCC 7712 (Prokaryotes > Bacteria > Cyanobacteriota > Tolypothrix)
Genes are placed on KEGG's reference pathway by orthology. The organism may not use every step.
Class: Environmental Information Processing > Membrane transport

The ATP-binding cassette (ABC) transporters form one of the largest known protein families, and are widespread in bacteria, archaea, and eukaryotes. They couple ATP hydrolysis to active transport of a wide variety of substrates such as ions, sugars, lipids, sterols, peptides, proteins, and drugs. The structure of a prokaryotic ABC transporter usually consists of three components; typically two integral membrane proteins each having six transmembrane segments, two peripheral proteins that bind and hydrolyze ATP, and a periplasmic (or lipoprotein) substrate-binding protein. Many of the genes for the three components form operons as in fact observed in many bacterial and archaeal genomes. On the other hand, in a typical eukaryotic ABC transporter, the membrane spanning protein and the ATP-binding protein are fused, forming a multi-domain protein with the membrane-spanning domain (MSD) and the nucleotide-binding domain (NBD).

## Interactions and regulation (reference wiring, genes placed by orthology)
Key: -> activation, -| inhibition, => induced expression, =| repressed expression, --- binding, -+- dissociation, ..> indirect effect, -/- lost interaction, ... state change.
Sulfate/Thiosulfate is linked to the complex of HGR01_35440 [cysA] + cysW + cysT (relation type not given)
Orthophosphate is linked to the complex of pstB/HGR01_20805 [pstB]/HGR01_34870 [pstB] + pstA + pstC + pstS group (pstS, HGR01_07215 [pstS], HGR01_07220 [pstS], HGR01_15610 [pstS], HGR01_20820 [pstS], HGR01_22445 [pstS], HGR01_34875 [pstS]) (relation type not given)
Tungstate is linked to the complex of HGR01_28810 [tupC] + HGR01_28805 [tupB] + HGR01_28795 [tupA] (relation type not given)
HCO3- is linked to the complex of HGR01_16935 [cmpD] + HGR01_04795 [cmpC]/HGR01_16940 [cmpC] + ntrB + HGR01_16950 [cmpA] (relation type not given)
Nitrate/Nitrite/Cyanate is linked to the complex of HGR01_04800 [nrtD] + HGR01_18520 [nrtC] + ntrB + HGR01_04785 [nrtA]/HGR01_18515 [nrtA] (relation type not given)
Orthophosphoric monoester is linked to the complex of HGR01_30940 [phnC] + phnE + phnD/HGR01_30945 [phnD] (relation type not given)
Lipopolysaccharide is linked to the complex of HGR01_06150 [wzt] group (HGR01_06150 [wzt], HGR01_10450 [wzt], HGR01_16325 [wzt], HGR01_32670 [wzt], HGR01_32815 [wzt]) + HGR01_06145 [wzm] group (HGR01_06145 [wzm], HGR01_10445 [wzm], HGR01_16330 [wzm], HGR01_32665 [wzm], HGR01_32810 [wzm]) (relation type not given)
Alkanesulfonate is linked to the complex of HGR01_05835 [ssuB]/HGR01_15720 [ssuB]/HGR01_28375 [ssuB] + ssuC/HGR01_15715 [ssuC] + HGR01_05830 [ssuA] group (HGR01_05830 [ssuA], HGR01_05845 [ssuA], HGR01_05870 [ssuA], HGR01_15725 [ssuA], HGR01_20025 [ssuA], HGR01_21810 [ssuA], HGR01_22085 [ssuA], HGR01_22115 [ssuA], HGR01_28340 [ssuA], HGR01_28360 [ssuA]) (relation type not given)
Spermidine/Putrescine is linked to the complex of HGR01_14475 [potA] + HGR01_14490 [potB] + HGR01_14550 [potC] + HGR01_14485 [potD] (relation type not given)
Molybdate is linked to the complex of modB + modA/HGR01_28400 [modA] (relation type not given)
L-Amino acid is linked to the complex of HGR01_14410 [aapP] + HGR01_14415 [aapM] + HGR01_14420 [aapQ] + HGR01_14430 [aapJ] (relation type not given)
L-Arginine/L-Lysine/L-Histidine is linked to the complex of HGR01_03355 [bgtA] + HGR01_03360 [bgtB] (relation type not given)
L-Arginine/L-Lysine/L-Histidine is linked to the complex of HGR01_17660 [artQ] + HGR01_17655 [artR] (relation type not given)
Lipopolysaccharide is linked to the complex of lptB + HGR01_27500 [lptG] (relation type not given)
Maltose/Maltodextrin is linked to HGR01_01475 [msmX]/HGR01_07410 [msmX] (relation type not given)
Betaine/Choline/L-Proline is linked to the complex of HGR01_10975 [opuA] + HGR01_10980 [opuBD] + HGR01_10985 [opuC] (relation type not given)
Galactose oligosaccharide/Cyclomaltodextrin/Maltodextrin is linked to HGR01_01475 [msmX]/HGR01_07410 [msmX] (relation type not given)
L-Valine/L-Leucine/L-Isoleucine is linked to the complex of HGR01_00015 [livF] + HGR01_00010 [livG] + HGR01_00005 [livM] + HGR01_35660 [livH] + HGR01_10865 [livK]/HGR01_35655 [livK] (relation type not given)
Melibiose/Raffinose/Isomaltotriose is linked to HGR01_01475 [msmX]/HGR01_07410 [msmX] (relation type not given)
Mannitol/D-Sorbitol is linked to HGR01_01475 [msmX]/HGR01_07410 [msmX] (relation type not given)
D-Methionine is linked to the complex of HGR01_28350 [metN] + HGR01_28355 [metQ] (relation type not given)
Glycine/L-Alanine/L-Glutamine is linked to the complex of HGR01_33000 [natE] + HGR01_34130 [natA] + HGR01_02785 [natD] + HGR01_34135 [natC] + HGR01_12445 [natB] (relation type not given)
Urea is linked to the complex of urtE + urtD + urtC + HGR01_30970 [urtB] + urtA (relation type not given)
Sucrose/Maltose/alpha,alpha-Trehalose is linked to HGR01_01475 [msmX]/HGR01_07410 [msmX] (relation type not given)
Cellobiose is linked to HGR01_01475 [msmX]/HGR01_07410 [msmX] (relation type not given)
Chitobiose is linked to the complex of HGR01_13190 [chiG] + HGR01_20510 [chiF] + HGR01_17980 [chiE] (relation type not given)
alpha-1,5-L-Arabinobiose/alpha-1,5-L-Arabinotriose/alpha-1,5-L-Arabinotetraose is linked to HGR01_01475 [msmX]/HGR01_07410 [msmX] (relation type not given)
Chitobiose is linked to HGR01_01475 [msmX]/HGR01_07410 [msmX] (relation type not given)
Phospholipid is linked to the complex of HGR01_13395 [mlaF] + HGR01_07770 [mlaE]/HGR01_30645 [mlaE] + HGR01_13400 [mlaD] (relation type not given)
D-Glucose/D-Mannose is linked to HGR01_01475 [msmX]/HGR01_07410 [msmX] (relation type not given)
Adenosine/Inosine/Uridine is linked to the complex of HGR01_15670 [bmpA]/HGR01_25590 [bmpA] + HGR01_17690 [nupC] + HGR01_25635 [nupA] + HGR01_17695 [nupB] (relation type not given)
Zinc cation is linked to the complex of HGR01_29710 [znuC] + HGR01_29705 [znuB] + HGR01_29715 [znuA] (relation type not given)
AI-2/D-Ribose/D-Xylose is linked to the complex of HGR01_13890 [rbsA] + HGR01_13895 [rbsC] + HGR01_13880 [rbsB]/HGR01_13885 [rbsB] (relation type not given)
Cobalt ion is linked to the complex of cbiQ/HGR01_08715 [cbiQ] + HGR01_04865 [cbiM]/HGR01_08710 [cbiM] + HGR01_04850 [cbiO]/HGR01_08720 [cbiO] + HGR01_04860 [cbiN] (relation type not given)
Nickel is linked to the complex of cbiQ/HGR01_08715 [cbiQ] + HGR01_04865 [cbiM]/HGR01_08710 [cbiM] + HGR01_04850 [cbiO]/HGR01_08720 [cbiO] (relation type not given)
Biotin is linked to HGR01_27900 [bioY] (relation type not given)
Biotin is linked to the complex of HGR01_24410 [ecfT] + HGR01_33420 [ecfA1] + HGR01_27900 [bioY] + HGR01_01385 [ecfA2] (relation type not given)

## Genes
HGR01_13250: sulfate ABC transporter substrate-binding protein [K23163]
cysT (HGR01_13245): (GenBank) sulfate ABC transporter permease subunit CysT [K02046]
cysW (HGR01_13240): (GenBank) sulfate ABC transporter permease subunit CysW [K02047]
HGR01_35440: sulfate/molybdate ABC transporter ATP-binding protein [K02045; EC 7.3.2.3]
HGR01_28795: substrate-binding domain-containing protein [K05772]
HGR01_28805: ABC transporter permease [K05773]
HGR01_28810: energy-coupling factor ABC transporter ATP-binding protein [K06857; EC 7.3.2.6]
HGR01_04785: ABC transporter substrate-binding protein [K15576]
HGR01_18515: ABC transporter substrate-binding protein [K15576]
ntrB (HGR01_04790): (GenBank) nitrate ABC transporter permease [K15577]
ntrB (HGR01_18510): (GenBank) nitrate ABC transporter permease [K15577]
HGR01_18520: ABC transporter ATP-binding protein [K15578; EC 7.3.2.4]
HGR01_04800: ATP-binding cassette domain-containing protein [K15579]
HGR01_16950: ABC transporter substrate-binding protein [K11950]
ntrB (HGR01_16945): (GenBank) nitrate ABC transporter permease [K11951]
HGR01_04795: ABC transporter substrate-binding protein [K11952; EC 7.3.2.-]
HGR01_16940: ABC transporter substrate-binding protein [K11952; EC 7.3.2.-]
HGR01_16935: ATP-binding cassette domain-containing protein [K11953; EC 7.3.2.-]
HGR01_05830: aliphatic sulfonate ABC transporter substrate-binding protein [K15553]
HGR01_05845: sulfonate ABC transporter substrate-binding protein [K15553]
HGR01_05870: ABC transporter substrate-binding protein [K15553]
HGR01_15725: ABC transporter substrate-binding protein [K15553]
HGR01_20025: LysR family transcriptional regulator [K15553]
HGR01_21810: aliphatic sulfonate ABC transporter substrate-binding protein [K15553]
HGR01_22085: sulfonate ABC transporter substrate-binding protein [K15553]
HGR01_22115: aliphatic sulfonate ABC transporter substrate-binding protein [K15553]
HGR01_28340: aliphatic sulfonate ABC transporter substrate-binding protein [K15553]
HGR01_28360: aliphatic sulfonate ABC transporter substrate-binding protein [K15553]
ssuC (HGR01_05815): (GenBank) aliphatic sulfonate ABC transporter permease SsuC [K15554]
HGR01_15715: ABC transporter permease [K15554]
HGR01_05835: ATP-binding cassette domain-containing protein [K15555; EC 7.6.2.14]
HGR01_15720: ABC transporter ATP-binding protein [K15555; EC 7.6.2.14]
HGR01_28375: ATP-binding cassette domain-containing protein [K15555; EC 7.6.2.14]
HGR01_28400: substrate-binding domain-containing protein [K02020]
modA (HGR01_34555): (GenBank) molybdate ABC transporter substrate-binding protein [K02020]
modA (HGR01_34580): (GenBank) molybdate ABC transporter substrate-binding protein [K02020]
modB (HGR01_34575): (GenBank) molybdate ABC transporter permease subunit [K02017; EC 7.3.2.5]
HGR01_14485: spermidine/putrescine ABC transporter substrate-binding protein [K11069]
HGR01_14550: ABC transporter permease [K11070]
HGR01_14490: ABC transporter permease [K11071]
HGR01_14475: ABC transporter ATP-binding protein [K11072; EC 7.6.2.11]
HGR01_10985: ABC transporter substrate-binding protein [K05845]
HGR01_10980: ABC transporter permease [K05846]
HGR01_10975: ATP-binding cassette domain-containing protein [K05847; EC 7.6.2.9]
HGR01_01475: ABC transporter ATP-binding protein [K10112; EC 7.5.2.-]
HGR01_07410: ATP-binding cassette domain-containing protein [K10112; EC 7.5.2.-]
HGR01_17980: sugar ABC transporter substrate-binding protein [K17244]
HGR01_20510: sugar ABC transporter permease [K17245]
HGR01_13190: carbohydrate ABC transporter permease [K17246]
HGR01_13400: MCE family protein [K02067]
HGR01_07770: MlaE family lipid ABC transporter permease subunit [K02066]
HGR01_30645: MlaE family lipid ABC transporter permease subunit [K02066]
HGR01_13395: ATP-binding cassette domain-containing protein [K02065]
HGR01_15670: BMP family ABC transporter substrate-binding protein [K07335]
HGR01_25590: BMP family protein [K07335]
HGR01_17695: ABC transporter permease [K23535]
HGR01_17690: ABC transporter permease [K23536]
HGR01_25635: ABC transporter ATP-binding protein [K23537]
HGR01_13880: ABC transporter substrate-binding protein [K10439]
HGR01_13885: ABC transporter substrate-binding protein [K10439]
HGR01_13895: ribose ABC transporter permease [K10440]
HGR01_13890: sugar ABC transporter ATP-binding protein [K10441; EC 7.5.2.7]
HGR01_07215: PstS family phosphate ABC transporter substrate-binding protein [K02040]
HGR01_07220: PstS family phosphate ABC transporter substrate-binding protein [K02040]
pstS (HGR01_10115): (GenBank) phosphate ABC transporter substrate-binding protein PstS [K02040]
HGR01_15610: PstS family phosphate ABC transporter substrate-binding protein [K02040]
HGR01_20820: phosphate ABC transporter substrate-binding protein [K02040]
HGR01_22445: substrate-binding domain-containing protein [K02040]
pstS (HGR01_27905): (GenBank) phosphate ABC transporter substrate-binding protein PstS [K02040]
HGR01_34875: PstS family phosphate ABC transporter substrate-binding protein [K02040]
pstC (HGR01_20815): (GenBank) phosphate ABC transporter permease subunit PstC [K02037]
pstC (HGR01_27910): (GenBank) phosphate ABC transporter permease subunit PstC [K02037]
pstC (HGR01_34880): (GenBank) phosphate ABC transporter permease subunit PstC [K02037]
pstA (HGR01_20810): (GenBank) phosphate ABC transporter permease PstA [K02038]
pstA (HGR01_27915): (GenBank) phosphate ABC transporter permease PstA [K02038]
pstA (HGR01_34885): (GenBank) phosphate ABC transporter permease PstA [K02038]
pstB (HGR01_05555): (GenBank) phosphate ABC transporter ATP-binding protein [K02036; EC 7.3.2.1]
HGR01_20805: phosphate ABC transporter ATP-binding protein [K02036; EC 7.3.2.1]
pstB (HGR01_27920): (GenBank) phosphate ABC transporter ATP-binding protein [K02036; EC 7.3.2.1]
HGR01_34870: phosphate ABC transporter ATP-binding protein [K02036; EC 7.3.2.1]
pstB (HGR01_34890): (GenBank) phosphate ABC transporter ATP-binding protein [K02036; EC 7.3.2.1]
phnD (HGR01_24470): (GenBank) phosphate/phosphite/phosphonate ABC transporter substrate-binding protein [K02044]
HGR01_30945: phosphate/phosphite/phosphonate ABC transporter substrate-binding protein [K02044]
phnE (HGR01_30935): (GenBank) phosphonate ABC transporter, permease protein PhnE [K02042]
HGR01_30940: phosphonate ABC transporter ATP-binding protein [K02041; EC 7.3.2.2]
HGR01_14430: amino acid ABC transporter substrate-binding protein [K09969]
HGR01_14420: ABC transporter permease subunit [K09970]
HGR01_14415: amino acid ABC transporter permease [K09971]
HGR01_14410: amino acid ABC transporter ATP-binding protein [K09972; EC 7.4.2.1]
HGR01_03360: ABC transporter permease subunit [K17062]
HGR01_03355: amino acid ABC transporter ATP-binding protein [K17063; EC 7.4.2.1]
HGR01_17660: ABC transporter permease subunit [K17077]
HGR01_17655: amino acid ABC transporter ATP-binding protein [K23060; EC 7.4.2.1]
HGR01_10865: ABC transporter substrate-binding protein [K01999]
HGR01_35655: ABC transporter substrate-binding protein [K01999]
HGR01_35660: branched-chain amino acid ABC transporter permease [K01997]
HGR01_00005: branched-chain amino acid ABC transporter permease [K01998]
HGR01_00010: ABC transporter ATP-binding protein [K01995]
HGR01_00015: ABC transporter ATP-binding protein [K01996]
HGR01_12445: ABC transporter substrate-binding protein [K11954]
HGR01_34135: branched-chain amino acid ABC transporter permease [K11955]
HGR01_02785: branched-chain amino acid ABC transporter permease [K11956]
HGR01_34130: ABC transporter ATP-binding protein [K11957]
HGR01_33000: ABC transporter ATP-binding protein [K11958]
HGR01_28355: hypothetical protein [K02073]
HGR01_28350: ATP-binding cassette domain-containing protein [K02071]
urtA (HGR01_30975): (GenBank) urea ABC transporter substrate-binding protein [K11959]
HGR01_30970: branched-chain amino acid ABC transporter permease [K11960]
urtC (HGR01_30965): (GenBank) urea ABC transporter permease subunit UrtC [K11961]
urtD (HGR01_30960): (GenBank) urea ABC transporter ATP-binding protein UrtD [K11962]
urtE (HGR01_30955): (GenBank) urea ABC transporter ATP-binding subunit UrtE [K11963]
HGR01_29715: zinc ABC transporter substrate-binding protein [K09815]
HGR01_29705: metal ABC transporter permease [K09816]
HGR01_29710: metal ABC transporter ATP-binding protein [K09817; EC 7.2.2.20]
HGR01_04860: energy-coupling factor ABC transporter substrate-binding protein [K02009]
HGR01_04865: energy-coupling factor ABC transporter permease [K02007]
HGR01_08710: energy-coupling factor ABC transporter permease [K02007]
cbiQ (HGR01_04855): (GenBank) cobalt ECF transporter T component CbiQ [K02008]
HGR01_08715: energy-coupling factor transporter transmembrane protein EcfT [K02008]
HGR01_04850: ABC transporter ATP-binding protein [K02006]
HGR01_08720: ABC transporter ATP-binding protein [K02006]
HGR01_27900: biotin transporter BioY [K03523]
HGR01_24410: energy-coupling factor transporter transmembrane protein EcfT [K16785]
HGR01_33420: energy-coupling factor ABC transporter ATP-binding protein [K16786; EC 7.-.-.-]
HGR01_01385: energy-coupling factor ABC transporter ATP-binding protein [K16787; EC 7.-.-.-]
HGR01_06145: ABC transporter permease [K09690]
HGR01_10445: ABC transporter permease [K09690]
HGR01_16330: ABC transporter permease [K09690]
HGR01_32665: ABC transporter permease [K09690]
HGR01_32810: ABC transporter permease [K09690]
HGR01_06150: ABC transporter ATP-binding protein [K09691; EC 7.5.2.14]
HGR01_10450: ATP-binding cassette domain-containing protein [K09691; EC 7.5.2.14]
HGR01_16325: ABC transporter ATP-binding protein [K09691; EC 7.5.2.14]
HGR01_32670: ABC transporter ATP-binding protein [K09691; EC 7.5.2.14]
HGR01_32815: ATP-binding cassette domain-containing protein [K09691; EC 7.5.2.14]
HGR01_27500: LptF/LptG family permease [K11720]
lptB (HGR01_27505): (GenBank) LPS export ABC transporter ATP-binding protein [K06861; EC 7.5.2.5]
HGR01_04400: ABC transporter permease [K09811]
ftsE (HGR01_26895): (GenBank) cell division ATP-binding protein FtsE [K09812]
HGR01_01640: ABC transporter ATP-binding protein [K11085; EC 7.5.2.6]
HGR01_27395: ATP-binding cassette domain-containing protein [K11085; EC 7.5.2.6]
HGR01_34260: ABC transporter ATP-binding protein [K11085; EC 7.5.2.6]
HGR01_30505: ABC transporter ATP-binding protein [K18889]
HGR01_04545: ABC transporter ATP-binding protein [K18890]
HGR01_06025: peptidase domain-containing ABC transporter [K11004]
HGR01_19510: peptidase domain-containing ABC transporter [K11004]
HGR01_23565: peptidase domain-containing ABC transporter [K11004]
HGR01_27600: peptidase domain-containing ABC transporter [K11004]
HGR01_12790: ABC transporter ATP-binding protein [K18887]
HGR01_12785: ABC transporter ATP-binding protein [K18888]
HGR01_17195: cyclic peptide export ABC transporter [K06160]
HGR01_25645: ABC transporter ATP-binding protein/permease [K02471]
